Lysine degradation in Peptoniphilus lacrimalis (metagenomic species pangenome msp_1057c)
Subsystem of Gut microbiome atlas model msp_1057c, a genome-scale metabolic model of Peptoniphilus lacrimalis (metagenomic species pangenome msp_1057c). It holds 3 reactions.
The model file names no subsystems; reactions are grouped by the subsystem or pathway that their identifiers have in BiGG, VMH, KEGG or MetaCyc, so a group may be only a fragment of its pathway.

- L-Lysine + H+ => CO2 + Cadaverine in the cytosol. L-Lysine carboxy-lyase (EC 4.1.1.18), no gene assigned.
- Butyryl-CoA + Acetoacetate <=> Butyrate + Acetoacetyl-CoA in the cytosol. Butanoyl-CoA:acetoacetate CoA-transferase (EC 2.8.3.9), no gene assigned.
- Glycine + 4-Trimethylammoniobutanal <=> 3-Hydroxy-N6,N6,N6-trimethyl-L-lysine in the cytosol. 5,10-Methylenetetrahydrofolate:glycine hydroxymethyltransferase (EC 2.1.2.1, 4.1.2.-), no gene assigned.